One subsystem of Path2Models BMID000000142515, a genome-scale metabolic model of Hydrogenobacter thermophilus (strain DSM 6534 / IAM 12695 / TK-6): 5 reactions and 2 genes.
The model assigns no subsystems; reactions are grouped by the KEGG pathway of their KEGG reaction, so a group may be only a fragment of its pathway. Arrows are two-way because the pipeline did not curate directions.

reaction | equation | compartment | EC | gene rule | PMID
L-Phenylalanine:2-oxoglutarate aminotransferase | 2-oxoglutarate + L-phenylalanine <=> keto-phenylpyruvate + L-glutamate | intracellular | 2.6.1.1, 2.6.1.24, 2.6.1.42, 2.6.1.5, 2.6.1.57, 2.6.1.58, 2.6.1.60, 2.6.1.7, 2.6.1.9 | Hydth_1516 or Hydth_0009 | -
L-phenylalanine:NAD+ oxidoreductase (deaminating) | H2O + NAD(+) + L-phenylalanine <=> H(+) + NADH(2-) + NH4(+) + keto-phenylpyruvate | intracellular | 1.4.1.20, 1.4.1.9 | Hydth_0009 or Hydth_1516 | -
acetaldehyde:NAD+ oxidoreductase (CoA-acetylating) | H(+) + NADH(2-) + acetyl-CoA(4-) <=> CoA + acetaldehyde + NAD(+) | intracellular | 1.2.1.10 | - | -
L-Phenylalanine:oxygen oxidoreductase (deaminating) | H2O + dioxygen + L-phenylalanine <=> NH4(+) + keto-phenylpyruvate + hydrogen peroxide | intracellular | 1.4.3.2 | Hydth_0009 or Hydth_1516 | -
L-phenylalanine:pyruvate aminotransferase | pyruvate + L-phenylalanine <=> keto-phenylpyruvate + L-alanine zwitterion | intracellular | 2.6.1.58 | Hydth_0009 or Hydth_1516 | -

Subsystem: Phenylalanine metabolism